ModelinRefCondition_pre8 (SystemsBioinformatics/cbmpy): Exchange and demand reactions
Organism: an organism or community that the file does not name
61 reactions.

Boundary reactions, cytosol, both ways: DNA; Cyanophycin (multi-Larginyl-poli [L--aspartic acid]) polimer (n); Growing PHB granule; N1-(alpha-D-ribosyl)-5,6-dimethylbenzimidazole.
Boundary reactions, extracellular space, both ways: Phosphate; Fe3+; potassium; Sulfate; H2O; Cu2+; Fe2+; magnesium; Bicarbonate; O2; Sodium; Mn2+; Molybdate; Nitrate; nickel; Calcium; Co2+; H+; Zinc.
Boundary reactions, extracellular space, leaves the system: L-Alanine; L-Glutamate; L-Lysine; Glycine; Ammonium; L-Malate; Succinate; Spermidine; L-Histidine; Cyanate; H2; Pyruvate; L-Leucine; Acetate; Citrate; L-Serine; L-Glutamine; butane-2,3-diol; Putrescine; L-Arginine; D-Glucose; Fumarate; L-Proline; Ethanol; Urea; D-Fructose; CO2; Carbon monoxide; Sucrose; 2-Oxoglutarate; 2-(beta-D-Glucosyl)-sn-glycerol.
Boundary reactions, cytosol, leaves the system: Glycogen; 5-Methylthio-5-deoxy-D-ribulose 1-phosphate; PHB granule; Precorrin 8; DNA 5-methylcytosine; Cyanophycin (multi-Larginyl-poli [L--aspartic acid]) polimer (n+2).
Boundary reactions, extracellular space, enters the system: Photon.